Path2Models BMID000000141338: Porphyrin and chlorophyll metabolism
Organism: Croceibacter atlanticus (strain ATCC BAA-628 / HTCC2559 / KCTC 12090)
22 reactions and 28 genes.
The model assigns no subsystems; reactions are grouped by the KEGG pathway of their KEGG reaction, so a group may be only a fragment of its pathway. Arrows are two-way because the pipeline did not curate directions.

reaction | equation | compartment | EC | gene rule | PMID
MNXR55622_i: protoheme IX farnesyltransferase | H2O + heme b + Farnesyl diphosphate ⇌ diphosphate(3-) + ferroheme o | intracellular | 2.5.1.- | cyoE | -
MNXR2936_i: R07412 | ferroheme o ⇌ heme a | intracellular | - | CA2559_RS06120 | -
MNXR48752_i: L-glutamate:tRNA(Glu) ligase (AMP-forming) | ATP + L-glutamate + tRNA(Glu) ⇌ diphosphate(3-) + AMP + L-glutamyl-tRNA(Glu) | intracellular | 6.1.1.17, 6.1.1.24 | gltX or MetaCyc_GHTE_684_MONOMER or MetaCyc_GHTE_685_MONOMER | -
MNXR48203_i: L-glutamate-semialdehyde: NADP+ oxidoreductase(L-glutamyl-tRNA(Glu)-forming) | H(+) + NADPH + L-glutamyl-tRNA(Glu) ⇌ (S)-4-amino-5-oxopentanoic acid zwitterion + NADP(+) + tRNA(Glu) | intracellular | 1.2.1.70 | hemA or MetaCyc_GHTE_741_MONOMER | -
MNXR2422_i: (S)-4-Amino-5-oxopentanoate 4,5-aminomutase | 5-aminolevulinate ⇌ (S)-4-amino-5-oxopentanoic acid zwitterion | intracellular | 5.4.3.8 | hemL or MetaCyc_GHTE_135_MONOMER | -
MNXR51738_i: magnesium-protoporphyrin-IX 13-monomethyl ester,NADPH:oxygen oxidoreductase (hydroxylating) | H2O + NADP(+) + 131-hydroxy-magnesium-protoporphyrin IX 13-monomethyl ester ⇌ H(+) + dioxygen + NADPH + magnesium-protoporphyrin IX 13-monomethyl ester | intracellular | 1.14.13.81 | - | -
MNXR51131_i: S-adenosyl-L-methionine:magnesium-protoporphyrin-IX O-methyltransferase | S-adenosyl-L-homocysteine + magnesium-protoporphyrin IX 13-monomethyl ester ⇌ S-adenosyl-L-methionine + Mg-protoporphyrin | intracellular | 2.1.1.11 | - | -
MNXR1273_i: coproporphyrinogen-III:S-adenosyl-L-methionine oxidoreductase(decarboxylating) | 2 CO(2) + 2 5'-deoxyadenosine + protoporphyrinogen(2-) + 2 L-methionine zwitterion ⇌ 2 S-adenosyl-L-methionine + coproporphyrinogen III(4-) | intracellular | 1.3.99.22 | hemW or hemF or MetaCyc_GHTE_734_MONOMER or MetaCyc_GHTE_735_MONOMER or MetaCyc_GHTE_998_MONOMER | -
MNXR1272_i: Coproporphyrinogen:oxygen oxidoreductase(decarboxylating) | 2 H(+) + dioxygen + coproporphyrinogen III(4-) ⇌ 2 CO(2) + 2 H2O + protoporphyrinogen(2-) | intracellular | 1.3.3.3 | hemF or hemW or MetaCyc_GHTE_734_MONOMER or MetaCyc_GHTE_735_MONOMER or MetaCyc_GHTE_998_MONOMER | -
MNXR5288_i: Uroporphyrinogen-III carboxy-lyase | 4 H(+) + uroporphyrinogen III(8-) ⇌ 4 CO(2) + coproporphyrinogen III(4-) | intracellular | 4.1.1.37 | hemE or MetaCyc_GHTE_738_MONOMER | -
MNXR5289_i: Uroporphyrinogen I carboxy-lyase | 4 H(+) + uroporphyrinogen I ⇌ 4 CO(2) + coproporphyrinogen I | intracellular | 4.1.1.37 | hemE or MetaCyc_GHTE_738_MONOMER | -
MNXR56673_i: protoporphyrinogen-IX:oxygen oxidoreductase | 3 hydrogen peroxide + Protoporphyrin ⇌ protoporphyrinogen(2-) + 3 dioxygen | intracellular | 1.3.3.4 | MetaCyc_GHTE_1890_MONOMER | -
MNXR37660_i: magnesium-protoporphyrin-IX 13-monomethyl ester,NADPH:oxygen oxidoreductase (hydroxylating) | 2 H2O + NADP(+) + 131-oxo-magnesium-protoporphyrin IX 13-monomethyl ester ⇌ H(+) + dioxygen + NADPH + 131-hydroxy-magnesium-protoporphyrin IX 13-monomethyl ester | intracellular | 1.14.13.81 | - | -
MNXR37661_i: magnesium-protoporphyrin-IX 13-monomethyl ester,NADPH:oxygen oxidoreductase (hydroxylating) | 2 H2O + NADP(+) + divinyl protochlorophyllide a ⇌ H(+) + dioxygen + NADPH + 131-oxo-magnesium-protoporphyrin IX 13-monomethyl ester | intracellular | 1.14.13.81 | - | -
MNXR55730_i: Magnesium-protoporphyrin IX chelatase | H2O + ATP + Mg(2+) + Protoporphyrin ⇌ 3 H(+) + ADP + phosphate + Mg-protoporphyrin | intracellular | 6.6.1.1 | CA2559_RS08710 or MetaCyc_GHTE_443_MONOMER or MetaCyc_GHTE_1770_MONOMER or MetaCyc_GHTE_1791_MONOMER | -
MNXR38018_i: Chlorophyllide-a:NADP+ 7,8-oxidoreductase | H(+) + NADPH + monovinyl protochlorophyllide a ⇌ NADP(+) + chlorophyllide a | intracellular | 1.3.1.33 | - | -
MNXR60060_i: ATP-dependent ferredoxin:protochlorophyllide-a 7,8-oxidoreductase | reduced ferredoxin + 2 ATP + chlorophyllide a ⇌ oxidized ferredoxin + 2 ADP + 2 phosphate + monovinyl protochlorophyllide a | intracellular | 1.3.7.7 | - | -
MNXR38021_i: chlorophyllide-a:NADP+ oxidoreductase | H(+) + NADPH + divinyl protochlorophyllide a ⇌ NADP(+) + monovinyl protochlorophyllide a | intracellular | 1.3.1.33, 1.3.1.75 | - | -
MNXR55401_i: protoheme ferro-lyase (protoporphyrin-forming) | 2 H(+) + heme b ⇌ Fe(2+) + Protoporphyrin | intracellular | 4.99.1.1 | hemH or MetaCyc_GHTE_744_MONOMER | -
MNXR5287_i: Hydroxymethylbilane hydro-lyase(cyclizing) | H2O + uroporphyrinogen III(8-) ⇌ preuroporphyrinogen(8-) | intracellular | 4.2.1.75 | CA2559_RS01670 or CA2559_RS03650 | -
MNXR2980_i: porphobilinogen:(4-[2-carboxyethyl]-3-[carboxymethyl]pyrrol-2-yl)methyltransferase (hydrolysing) | H2O + 4 porphobilinogen(1-) ⇌ 4 NH4(+) + preuroporphyrinogen(8-) | intracellular | 2.5.1.61, 4.2.1.24, 4.3.1.8 | hemC | -
MNXR4380_i: 5-aminolevulinate hydro-lyase (adding 5-aminolevulinate and cyclizing; porphobilinogen-forming) | H(+) + 2 H2O + porphobilinogen(1-) ⇌ 2 5-aminolevulinate | intracellular | 4.2.1.24 | hemB or MetaCyc_GHTE_733_MONOMER | -

Genes: hemW, hemF, MetaCyc_GHTE_734_MONOMER, MetaCyc_GHTE_735_MONOMER, MetaCyc_GHTE_998_MONOMER, cyoE, hemH, MetaCyc_GHTE_744_MONOMER, CA2559_RS08710, MetaCyc_GHTE_443_MONOMER, MetaCyc_GHTE_1770_MONOMER, MetaCyc_GHTE_1791_MONOMER, hemE, MetaCyc_GHTE_738_MONOMER, CA2559_RS01670, CA2559_RS03650, hemC, hemB, MetaCyc_GHTE_733_MONOMER, hemL, MetaCyc_GHTE_135_MONOMER, hemA, MetaCyc_GHTE_741_MONOMER, gltX, MetaCyc_GHTE_684_MONOMER, MetaCyc_GHTE_685_MONOMER, CA2559_RS06120, MetaCyc_GHTE_1890_MONOMER